Lipopolysaccharide biosynthesis in Delftia acidovorans CCUG 274B
Subsystem of AGORA2 Delftia acidovorans CCUG 274B, a genome-scale metabolic model of Delftia acidovorans CCUG 274B, version 2.01. It holds 30 reactions and 21 genes.

- D-Arabinose 5-phosphate + H2O + Phosphoenolpyruvate <=> 3-Deoxy-D-manno-octulosonate 8-phosphate + phosphate in the cytosol. 3-deoxy-D-manno-octulosonic-acid 8-phosphate synthease, reversible (EC 2.5.1.55), encoded by HMPREF9701_RS02585.
- H2O + 3-Deoxy-D-manno-octulosonate 8-phosphate => 3-Deoxy-D-manno-2-octulosonate + phosphate in the cytosol. 3-deoxy-manno-octulosonate-8-phosphatase (EC 3.1.3.45), encoded by HMPREF9701_RS29465.
- CTP + 3-Deoxy-D-manno-2-octulosonate => CMP-3-deoxy-D-manno-octulosonate + Diphosphate in the cytosol. 3-deoxy-manno-octulosonate cytidylyltransferase (EC 2.7.7.38), encoded by (HMPREF9701_RS16500 or WP_016445899.1) or (HMPREF9701_RS30780 or WP_016447485.1).
- CMP-3-deoxy-D-manno-octulosonate + KDO-lipid IV(A) <=> CMP + H+ + KDO(2)-lipid IV(A) in the cytosol. 3-deoxy-D-manno-octulosonic acid transferase (EC 2.4.99.13), no gene assigned.
- Dodecanoyl-ACP (n-C12:0ACP) + KDO(2)-lipid IV(A) => acyl carrier protein + KDO(2)-lipid IV(A) with laurate in the cytosol. Endotoxin Synthesis (lauroyl transferase) (EC 2.3.1.-), encoded by HMPREF9701_RS10445 or WP_016445517.1 or HMPREF9701_RS10450 or WP_016445516.1.
- KDO(2)-lipid IV(A) with laurate + Myristoyl-ACP (n-C14:0ACP) => acyl carrier protein + KDO(2)-lipid (A) in the cytosol. Endotoxin Synthesis (myristoyl transferase) (EC 2.3.1.-), no gene assigned.
- ADP-L-glycero-D-manno-heptose + KDO(2)-lipid (A) => ADP + H+ + heptosyl-kdo2-lipidA in the cytosol. heptosyltransferase I (LPS core synthesis) (EC 2.4.1.-), no gene assigned.
- ADP-L-glycero-D-manno-heptose + heptosyl-kdo2-lipidA => ADP + H+ + heptosyl-heptosyl-kdo2-lipidA in the cytosol. heptosyltransferase II (LPS core synthesis) (EC 2.4.1.-), no gene assigned.
- ATP + heptosyl-heptosyl-kdo2-lipidA => ADP + H+ + phospho-heptosyl-heptosyl-kdo2-lipidA in the cytosol. LPS heptose kinase I (LPS core synthesis) (EC 2.7.1.166), no gene assigned.
- ADP-L-glycero-D-manno-heptose + phospho-heptosyl-heptosyl-kdo2-lipidA => ADP + H+ + heptosyl-phospho-heptosyl-heptosyl-kdo2-lipidA in the cytosol. heptosyltransferase III (LPS core synthesis) (EC 2.4.1.-), no gene assigned.
- ATP + heptosyl-phospho-heptosyl-heptosyl-kdo2-lipidA => ADP + H+ + phospho-heptosyl-phospho-heptosyl-heptosyl-kdo2-lipidA in the cytosol. LPS heptose kinase II (LPS core synthesis) (EC 2.7.1.167), no gene assigned.
- CMP-3-deoxy-D-manno-octulosonate + phospho-heptosyl-phospho-heptosyl-heptosyl-kdo2-lipidA => CMP + H+ + kdo-phospho-heptosyl-phospho-heptosyl-heptosyl-kdo2-lipidA in the cytosol. 3-deoxy-D-manno-octulosonic acid transferase III (LPS core biosynthesis) (EC 2.4.99.12), no gene assigned.
- dTDP-L-rhamnose + kdo-phospho-heptosyl-phospho-heptosyl-heptosyl-kdo2-lipidA => dTDP + H+ + inner core oligosaccharide lipid A (E coli) in the cytosol. rhamnosyltransferase I (LPS core biosynthesis) (EC 2.4.1.-), no gene assigned.
- inner core oligosaccharide lipid A (E coli) + UDPglucose => glucosyl-inner core oligosaccharide lipid A + H+ + UDP in the cytosol. glucosyltransferase I (LPS core synthesis) (EC 2.4.1.-), no gene assigned.
- glucosyl-inner core oligosaccharide lipid A + UDPglucose => galactosyl-glucosyl-inner core oligosaccharide lipid A + H+ + UDP in the cytosol. galactosyltransferase I (LPS core synthesis) (EC 2.4.1.-), no gene assigned.
- galactosyl-glucosyl-inner core oligosaccharide lipid A + UDPglucose => glucosyl-galactosyl-glucosyl-inner core oligosaccharide lipid A + H+ + UDP in the cytosol. glucosyltransferase II (LPS core synthesis) (EC 2.4.1.-), no gene assigned.
- glucosyl-galactosyl-glucosyl-inner core oligosaccharide lipid A + UDPglucose => glucosyl-glucosyl-galactosyl-glucosyl-inner core oligosaccharide lipid A + H+ + UDP in the cytosol. glucosyltransferase III (LPS core synthesis) (EC 2.4.1.-), no gene assigned.
- ADP-L-glycero-D-manno-heptose + glucosyl-glucosyl-galactosyl-glucosyl-inner core oligosaccharide lipid A => ADP + core oligosaccharide lipid A + H+ in the cytosol. heptosyltransferase IV (LPS core synthesis) (EC 2.4.1.56), no gene assigned.
- CMP-3-deoxy-D-manno-octulosonate + 2,3,23-Tetrakis(beta-hydroxymyristoyl)-D-glucosaminyl-1,6-beta-D-glucosamine 1,4-bisphosphate => CMP + H+ + KDO-lipid IV(A) in the cytosol. 3-deoxy-D-manno-octulosonic acid transferase (EC 2.4.99.12), no gene assigned.
- Sedoheptulose 7-phosphate <=> D-Glycero-D-manno-heptose 7-phosphate in the cytosol. sedoheptulose 7-phosphate isomerase (reversible) (EC 5.3.1.-), no gene assigned.
- ATP + D-Glycero-D-manno-heptose 7-phosphate => ADP + D-Glycero-D-manno-heptose 1,7-bisphosphate + H+ in the cytosol. D-glycero-D-manno-heptose 7-phosphate kinase (EC 2.7.1.167, 2.7.7.70), no gene assigned.
- D-Glycero-D-manno-heptose 1,7-bisphosphate + H2O => D-Glycero-D-manno-heptose 1-phosphate + phosphate in the cytosol. D-glycero-D-manno-heptose 1,7-bisphosphate phosphatase (EC 3.1.3.82, 3.1.3.83), encoded by WP_016446475.1 or WP_016448413.1.
- ATP + D-Glycero-D-manno-heptose 1-phosphate + H+ => ADP-D-glycero-D-manno-heptose + Diphosphate in the cytosol. D-glycero-D-manno-hepose 1-phosphate adenyltransferase (EC 2.7.1.167, 2.7.7.70), no gene assigned.
- ADP-D-glycero-D-manno-heptose => ADP-L-glycero-D-manno-heptose in the cytosol. ADP-D-glycero-D-manno-heptose epimerase (EC 5.1.3.20), no gene assigned.
- dTDP-4-dehydro-6-deoxy-L-mannose(2-) + H+ + NADPH <=> dTDP-L-rhamnose + NADP+ in the cytosol. dTDP-4-dehydrorhamnose reductase, reversible (EC 1.1.1.133), encoded by HMPREF9701_RS24210 or HMPREF9701_RS24210.
- H2O + UDP-3-O-(3-hydroxytetradecanoyl)-N-acetylglucosamine => Acetate + UDP-3-O-(3-hydroxytetradecanoyl)-D-glucosamine in the cytosol. UDP-3-O-acetylglucosamine deacetylase (EC 3.5.1.108), encoded by WP_016448026.1 or HMPREF9701_RS04590.
- (R)-3-Hydroxytetradecanoyl-[acyl-carrier protein] + UDP-3-O-(3-hydroxytetradecanoyl)-D-glucosamine => acyl carrier protein + H+ + UDP-2,3-bis(3-hydroxytetradecanoyl)glucosamine in the cytosol. UDP-3-O-(3-hydroxymyristoyl)glucosamine acyltransferase (EC 2.3.1.191), encoded by HMPREF9701_RS30755.
- 2,3-Bis(3-hydroxytetradecanoyl)-beta-D-glucosaminyl 1-phosphate + UDP-2,3-bis(3-hydroxytetradecanoyl)glucosamine => H+ + Lipid A Disaccharide + UDP in the cytosol. Lipid A disaccaride synthase (EC 2.4.1.182), encoded by HMPREF9701_RS30740 or WP_016447478.1.
- ATP + Lipid A Disaccharide => ADP + H+ + 2,3,23-Tetrakis(beta-hydroxymyristoyl)-D-glucosaminyl-1,6-beta-D-glucosamine 1,4-bisphosphate in the cytosol. Tetraacyldisaccharide 4kinase (EC 2.7.1.130), encoded by HMPREF9701_RS16510 or WP_016445901.1.
- H2O + UDP-2,3-bis(3-hydroxytetradecanoyl)glucosamine => 2 H+ + 2,3-Bis(3-hydroxytetradecanoyl)-beta-D-glucosaminyl 1-phosphate + UMP in the cytosol. UDP-sugar hydrolase (EC 3.6.1.45), encoded by HMPREF9701_RS23445.

Genes: HMPREF9701_RS10445, WP_016445517.1, HMPREF9701_RS10450, WP_016445516.1, WP_016446475.1, WP_016448413.1, HMPREF9701_RS16500, WP_016445899.1, HMPREF9701_RS30780, WP_016447485.1, HMPREF9701_RS29465, HMPREF9701_RS02585, HMPREF9701_RS30740, WP_016447478.1, HMPREF9701_RS24210, HMPREF9701_RS16510, WP_016445901.1, HMPREF9701_RS30755, WP_016448026.1, HMPREF9701_RS04590, HMPREF9701_RS23445